beta-Alanine metabolism in Alteromonas macleodii (strain English Channel 673)
Subsystem of Path2Models BMID000000142531, a genome-scale metabolic model of Alteromonas macleodii (strain English Channel 673). It holds 5 reactions and 8 genes.
The model assigns no subsystems; reactions are grouped by the KEGG pathway of their KEGG reaction, so a group may be only a fragment of its pathway. Arrows are two-way because the pipeline did not curate directions.

reaction | equation | compartment | EC | gene rule | PMID
3-Hydroxypropionyl-CoA hydro-lyase | H2O + acryloyl-CoA(4-) <-> 3-hydroxypropanoyl-CoA(4-) | intracellular | 4.2.1.116, 4.2.1.17 | AMEC673_02395 or AMEC673_05875 or AMEC673_12185 or AMEC673_13715 | -
(R)-Pantoate:beta-alanine ligase (AMP-forming) | H(+) + diphosphate(3-) + AMP + (R)-pantothenate <-> beta-alanine zwitterion + ATP + (R)-pantoate | intracellular | 6.3.2.1 | AMEC673_17475 | -
L-aspartate 1-carboxy-lyase (beta-alanine-forming) | H(+) + L-aspartate(1-) <-> CO(2) + beta-alanine zwitterion | intracellular | 4.1.1.11, 4.1.1.15 | AMEC673_17480 | -
3-Oxopropanoate:NAD+ oxidoreductase (decarboxylating, CoA-acetylating) | CoA + 3-oxopropanoate + NAD(+) <-> NADH(2-) + CO(2) + acetyl-CoA(4-) | intracellular | 1.2.1.-, 1.2.1.18, 1.2.1.27 | AMEC673_15885 or AMEC673_16405 | -
3-Oxopropanoate:NADP+ oxidoreductase (decarboxylating, CoA-acetylating) | CO(2) + acetyl-CoA(4-) + NADPH <-> CoA + 3-oxopropanoate + NADP(+) | intracellular | 1.2.1.-, 1.2.1.18 | AMEC673_15885 or AMEC673_16405 | -

Genes: AMEC673_02395, AMEC673_05875, AMEC673_12185, AMEC673_13715, AMEC673_15885, AMEC673_16405, AMEC673_17475, AMEC673_17480